One subsystem of AGORA2 Escherichia coli KTE79, a genome-scale metabolic model of Escherichia coli KTE79, version 2.01: 13 reactions and 21 genes.

reaction | equation | compartment | EC | gene rule | PMID
Alanine Racemase | L-alanine <-> D-alanine | cytosol | 5.1.1.1 | 1182686.3.1567.peg or 1182686.3.3236.peg | -
D-alanine--D-alanine ligase (EC 6.3.2.4) | 2 D-alanine + ATP -> ADP + D-Alanyl-D-alanine + H+ + phosphate | cytosol | 6.3.2.4 | - | -
D-Amino acid dehydrogenase | D-alanine + FAD + H2O -> FADH2 + Ammonium + Pyruvate | cytosol | 1.4.99.1 | A1UU_RS06750 or WP_001266908.1 | -
N-Acetyl-L-Aspartate Amidohydrolase | N-acetyl-L-aspartate(2-) + H2O -> Acetate + L-aspartate | cytosol | 3.5.1.15 | A1UU_RS04105 | -
Argininosuccinate Synthase | L-aspartate + ATP + L-citrulline -> AMP + N(omega)-(L-Arginino)succinate + H+ + Diphosphate | cytosol | 6.3.4.5 | 1182686.3.643_23.peg | -
Argininosuccinate Lyase | N(omega)-(L-Arginino)succinate <-> L-arginine + Fumarate | cytosol | 4.3.2.1 | 1182686.3.1477_26.peg or 1182686.3.3193_25.peg | -
Asparagine Synthase (Glutamine-Hydrolysing) | L-aspartate + ATP + L-glutamine + H2O -> AMP + L-asparagine + L-glutamate + H+ + Diphosphate | cytosol | 6.3.5.4 | 1182686.3.2656_11.peg | -
L Aspartate ammonia ligase ADP forming | L-aspartate + ATP + Ammonium <-> ADP + L-asparagine + H+ + phosphate | cytosol | - | A1UU_RS19865 | -
L-Asparagine Amidohydrolase / Cyanoamino Acid Metabolism / Nitrogen Metabolism Ec:3.5.1.1 Ec:3.5.1.38 | L-asparagine + H2O -> L-aspartate + Ammonium | cytosol | 3.5.1.38 | 1182686.3.353_15.peg or 1182686.3.3779_16.peg | -
asparagine synthetase | L-aspartate + ATP + Ammonium -> AMP + L-asparagine + H+ + Diphosphate | cytosol | 6.3.1.1 | 1182686.3.1257.peg | -
L-aspartase | L-aspartate -> Fumarate + Ammonium | cytosol | 4.3.1.1 | WP_000069437.1 or A1UU_RS14065 | -
Aspartate Transaminase | 2-Oxoglutarate + L-aspartate <-> L-glutamate + Oxaloacetate | cytosol | 2.6.1.1 | 1182686.3.1828.peg or 1182686.3.2920.peg or 1182686.3.3020.peg or 1182686.3.3458.peg | -
threo-3-hydroxy-L-aspartate ammonia-lyase | threo-3-Hydroxy-L-aspartate <-> Ammonium + Oxaloacetate | cytosol | - | A1UU_RS09120 or WP_000695027.1 | -

Subsystem: Alanine and aspartate metabolism